One subsystem of 767031.3 (emmamglass/PATHGENN), a genome-scale metabolic model of Prevotella denticola F0289: 3 reactions and 9 genes.
The model file names no subsystems; reactions are grouped by the subsystem or pathway that their identifiers have in BiGG, VMH, KEGG or MetaCyc, so a group may be only a fragment of its pathway.
Gene identifiers with a prefix, such as pdn:HMPREF9137_0566, appear to be sequence matches in KEGG and can belong to other species.

1. R06099, EC 3.2.1.23
   LacCer + H2O <=> alpha-D-Galactose + Glucocerebroside  (cytosol)
   Genes: pdn:HMPREF9137_0566 or lrs:PX52LOC_03356 or fmg:HYN48_03960 or pdn:HMPREF9137_1735 or alus:STSP2_02529 or lpy:FIV34_05665 or pdn:HMPREF9137_2183

2. Digalactosylceramide galactohydrolase, EC 3.2.1.22
   Digalactosylceramide + H2O <=> Cerebroside + beta D-Galactose  (cytosol)
   Genes: pdn:HMPREF9137_0438

3. Acylneuraminyl hydrolase, EC 3.2.1.18
   5-acetamido-3,5-dideoxy-D-glycero-beta-D-galacto-non-2-ulopyranosonate + Cerebroside <=> GM4 + H2O  (cytosol)
   Genes: pdn:HMPREF9137_1920

Subsystem: Sphingolipid metabolism